Geobacter metallireducens GS-15_GCF_000012925.1.seed (wupeng1998/PEAR): Nicotinate and nicotinamide metabolism
Organism: Geobacter metallireducens
14 reactions and 14 genes.
The model file names no subsystems; reactions are grouped by the subsystem or pathway that their identifiers have in BiGG, VMH, KEGG or MetaCyc, so a group may be only a fragment of its pathway.

reaction | equation | compartment | EC | gene rule | PMID
rxn00938_c0: Nicotinamide amidohydrolase | H2O + Nicotinamide => NH3 + Niacin | cytosol | 3.5.1.19, 3.5.1.4 | WP_004513246.1 | -
rxn08981_c0: nicotinic acid mononucleotide pyrophosphorylase | H2O + ATP + PRPP + Niacin => ADP + Phosphate + PPi + H+ + Nicotinate ribonucleotide | cytosol | 2.4.2.11, 6.3.4.21 | WP_004513247.1 | -
rxn02400_c0: Nicotinate D-ribonucleotide phosphohydrolase | H2O + Nicotinate ribonucleotide => Phosphate + Nicotinate D-ribonucleoside | cytosol | 3.1.3.5 | WP_004512017.1 or WP_004513026.1 or WP_004511648.1 | -
rxn01669_c0: Nicotinamide-D-ribonucleotide amidohydrolase | H2O + Nicotinamide ribonucleotide <=> NH3 + Nicotinate ribonucleotide | cytosol | 3.5.1.42 | WP_004512785.1 | -
rxn02155_c0: ATP:nicotinamide-nucleotide adenylyltransferase | ATP + Nicotinate ribonucleotide <=> PPi + Deamido-NAD | cytosol | 2.7.7.1, 2.7.7.18 | WP_004512638.1 | -
rxn00138_c0: deamido-NAD+:ammonia ligase (AMP-forming) | ATP + NH3 + Deamido-NAD => NAD + PPi + AMP + 2 H+ | cytosol | 6.3.1.5, 6.3.5.1 | WP_004514593.1 | -
rxn01265_c0: Nicotinate D-ribonucleotide:diphosphate phosphoribosyltransferase | PPi + Nicotinate ribonucleotide <=> PRPP + Niacin | cytosol | 2.4.2.11 | WP_004513247.1 | -
rxn02402_c0: Nicotinate-nucleotide:pyrophosphate phosphoribosyltransferase (carboxylating) | H+ + PRPP + Quinolinate => CO2 + PPi + Nicotinate ribonucleotide | cytosol | 2.4.2.19 | WP_004512963.1 | -
rxn00076_c0: NAD+ phosphohydrolase | H2O + NAD => AMP + 2 H+ + Nicotinamide ribonucleotide | cytosol | 3.6.1.22, 3.6.1.9 | WP_004514619.1 | -
rxn01670_c0: Nicotinamide ribonucleotide phosphohydrolase | H2O + Nicotinamide ribonucleotide => Phosphate + N-Ribosylnicotinamide | cytosol | 3.1.3.5 | WP_004511648.1 | -
rxn00105_c0: ATP:nicotinamide-nucleotide adenylyltransferase | ATP + Nicotinamide ribonucleotide => NAD + PPi | cytosol | 2.7.7.1, 2.7.7.18 | WP_004512638.1 | -
rxn00077_c0: ATP:NAD+ 2'-phosphotransferase | ATP + NAD => NADP + ADP + H+ | cytosol | 2.7.1.23 | WP_004514424.1 | -
rxn00338_c0: L-aspartate:oxygen oxidoreductase | O2 + L-Aspartate => H2O2 + H+ + Iminoaspartate | cytosol | 1.4.3.16 | WP_004512847.1 or WP_004511890.1 | -
rxn02988_c0: glycerone phosphate:iminosuccinate alkyltransferase (cyclizing) | Glycerone-phosphate + Iminoaspartate => 2 H2O + Phosphate + Quinolinate | cytosol | 2.5.1.72 | WP_004513700.1 | -

Genes: WP_004513700.1, WP_004512017.1, WP_004513026.1, WP_004511648.1, WP_004512785.1, WP_004512963.1, WP_004513246.1, WP_004512638.1, WP_004513247.1, WP_004514619.1, WP_004514424.1, WP_004512847.1, WP_004511890.1, WP_004514593.1